Pathway: Nicotinate and nicotinamide metabolism - Enterobacter sp. PGRG2
KEGG pathway enj00760
Organism: Enterobacter sp. PGRG2 (Prokaryotes > Bacteria > Enterobacteria > Enterobacter)
Derived from the reference map by orthology, which does not show that the pathway is active here.
Class: Metabolism > Metabolism of cofactors and vitamins

[NAD biosynthesis, aspartate => quinolinate => NAD (module M00115, complete in this genome)]
1) L-Aspartate => Iminoaspartate. L-Aspartate + Oxygen <=> Iminoaspartate + Hydrogen peroxide (R00481, EC 1.4.3.16). Catalysed by L-aspartate oxidase: nadB (QRD42_19320).
2) Iminoaspartate => Quinolinate. Quinolinate + 2 H2O + Orthophosphate <=> Iminoaspartate + Glycerone phosphate (R04292, EC 2.5.1.72). Catalysed by quinolinate synthase: nadA (QRD42_11350).
3) Quinolinate => Nicotinate D-ribonucleotide. Nicotinate D-ribonucleotide + Diphosphate + CO2 <=> Quinolinate + 5-Phospho-alpha-D-ribose 1-diphosphate (R03348, EC 2.4.2.19). Catalysed by nicotinate-nucleotide pyrophosphorylase (carboxylating): nadC (QRD42_08450).
4) Nicotinate D-ribonucleotide <=> Deamino-NAD+. ATP + Nicotinate D-ribonucleotide <=> Diphosphate + Deamino-NAD+ (R03005, EC 2.7.7.1, 2.7.7.18). Catalysed by nicotinate-nucleotide adenylyltransferase: nadD (QRD42_10705); HTH-type transcriptional regulator, transcriptional repressor of NAD biosynthesis genes: nadR (QRD42_07840).
5) Deamino-NAD+ => NAD+. ATP + Deamino-NAD+ + Ammonia <=> AMP + Diphosphate + NAD+ (R00189, EC 6.3.1.5). Catalysed by NAD+ synthase: nadE (QRD42_13410).

[Further reactions]
  Succinate semialdehyde => Succinate. Succinate semialdehyde + NAD+ + H2O <=> Succinate + NADH + H+ (R00713, EC 1.2.1.16, 1.2.1.24). Catalysed by succinate-semialdehyde dehydrogenase / glutarate-semialdehyde dehydrogenase: QRD42_02705, QRD42_07610; succinate-semialdehyde dehydrogenase: sad (QRD42_14425).
  Succinate semialdehyde => Succinate. Succinate semialdehyde + NADP+ + H2O <=> Succinate + NADPH + H+ (R00714, EC 1.2.1.16, 1.2.1.79). Catalysed by succinate-semialdehyde dehydrogenase / glutarate-semialdehyde dehydrogenase: QRD42_02705, QRD42_07610; succinate-semialdehyde dehydrogenase: sad.
  Nicotinate D-ribonucleotide <=> Nicotinate. Nicotinate D-ribonucleotide + Diphosphate + ADP + Orthophosphate <=> Nicotinate + 5-Phospho-alpha-D-ribose 1-diphosphate + ATP + H2O + H+ (R01724, EC 6.3.4.21). Catalysed by nicotinate phosphoribosyltransferase: pncB (QRD42_12380).
  Nicotinate D-ribonucleotide => Nicotinate D-ribonucleoside. Nicotinate D-ribonucleotide + H2O <=> Nicotinate D-ribonucleoside + Orthophosphate (R03346, EC 3.1.3.5). Catalysed by 5'-nucleotidase: QRD42_10825; 5'/3'-nucleotidase: surE (QRD42_00550); 5'-nucleotidase / UDP-sugar diphosphatase: ushA (QRD42_09895).
  Nicotinate D-ribonucleoside <=> Nicotinate. Nicotinate D-ribonucleoside + Orthophosphate <=> Nicotinate + alpha-D-Ribose 1-phosphate + H+ (R02295, EC 2.4.2.1). Catalysed by purine-nucleoside phosphorylase: xapA (QRD42_10310); purine-nucleoside phosphorylase: deoD (QRD42_07810).
  Deamino-NAD+ => Nicotinate D-ribonucleotide. Deamino-NAD+ + H2O <=> AMP + Nicotinate D-ribonucleotide (R03004, EC 3.6.1.22, 3.6.1.9). Catalysed by NAD+ diphosphatase: nudC (QRD42_06225); nucleoside triphosphate diphosphatase: mazG (QRD42_00655).
  Nicotinamide => Nicotinate. Nicotinamide + H2O <=> Nicotinate + Ammonia (R01268, EC 3.5.1.19). Catalysed by nicotinamidase/pyrazinamidase: pncA (QRD42_13315).
  NAD+ => Nicotinamide D-ribonucleotide. NAD+ + H2O <=> AMP + Nicotinamide D-ribonucleotide (R00103, EC 3.6.1.22, 3.6.1.9). Catalysed by NAD+ diphosphatase: nudC; nucleoside triphosphate diphosphatase: mazG.
  Nicotinamide D-ribonucleotide <=> NAD+. ATP + Nicotinamide D-ribonucleotide <=> Diphosphate + NAD+ (R00137, EC 2.7.7.1, 2.7.7.18). Catalysed by nicotinate-nucleotide adenylyltransferase: nadD; HTH-type transcriptional regulator, transcriptional repressor of NAD biosynthesis genes: nadR.
  NAD+ => NADP+. ATP + NAD+ <=> ADP + NADP+ (R00104, EC 2.7.1.23). Catalysed by NAD+ kinase: nadK (QRD42_19510).
  NAD+ <=> NADP+. NADPH + NAD+ <=> NADP+ + NADH (R00112, EC 1.6.1.1). Catalysed by NAD(P) transhydrogenase: sthA (QRD42_05520).
  NAD+ => Nicotinamide. NAD+ + Histone N6-acetyl-L-lysine + H2O <=> Nicotinamide + Histone-L-lysine + O-Acetyl-ADP-ribose + H+ (R10633, EC 2.3.1.286). Catalysed by NAD-dependent protein deacetylase/lipoamidase: cobB (QRD42_13100).
  NAD+ => Nicotinamide. NAD+ + Protein N6-acetyl-L-lysine + H2O <=> Nicotinamide + Protein lysine + O-Acetyl-ADP-ribose + H+ (R10634, EC 2.3.1.286). Catalysed by NAD-dependent protein deacetylase/lipoamidase: cobB.
  NAD+ <=> NADP+. NADPH + NAD+ + H+ <=> NADP+ + NADH + H+ (R13176, EC 7.1.1.1). Catalysed by proton-translocating NAD(P)+ transhydrogenase subunit alpha: pntA (QRD42_13965); proton-translocating NAD(P)+ transhydrogenase subunit beta: pntB (QRD42_13970).
  Nicotinamide D-ribonucleotide => Nicotinate D-ribonucleotide. Nicotinamide D-ribonucleotide + H2O <=> Nicotinate D-ribonucleotide + Ammonia (R02322, EC 3.5.1.42). Catalysed by nicotinamide-nucleotide amidase: pncC (QRD42_00270).
  Nicotinamide D-ribonucleotide => Nicotinamide-beta-riboside. Nicotinamide D-ribonucleotide + H2O <=> Nicotinamide-beta-riboside + Orthophosphate (R02323, EC 3.1.3.5). Catalysed by 5'-nucleotidase: QRD42_10825; 5'/3'-nucleotidase: surE; 5'-nucleotidase / UDP-sugar diphosphatase: ushA.
  Nicotinamide-beta-riboside <=> Nicotinamide. Nicotinamide-beta-riboside + Orthophosphate <=> Nicotinamide + alpha-D-Ribose 1-phosphate (R02294, EC 2.4.2.1). Catalysed by purine-nucleoside phosphorylase: xapA; purine-nucleoside phosphorylase: deoD.
  Nicotinamide-beta-riboside => Nicotinamide D-ribonucleotide. ATP + Nicotinamide-beta-riboside <=> ADP + Nicotinamide D-ribonucleotide (R02324, EC 2.7.1.22). Catalysed by HTH-type transcriptional regulator, transcriptional repressor of NAD biosynthesis genes: nadR.

[Modules complete in this genome]
  NAD biosynthesis, aspartate => quinolinate => NAD (M00115)
